GCA_013304445.1 (dienerlab/2026_strain_course): acetate conversion to acetyl-CoA
Organism: an organism or community that the file does not name
3 reactions.

1. Acetate:CoA ligase (AMP-forming), EC 6.2.1.1
   ATP + CoA + Acetate -> PPi + H+ + AMP + Acetyl-CoA  (cytosol)

2. ATP:acetate adenylyltransferase, EC 6.2.1.1
   ATP + Acetate -> PPi + Acetyl adenylate  (cytosol)

3. acetyl adenylate:CoA acetyltransferase, EC 6.2.1.1
   CoA + Acetyl adenylate -> H+ + AMP + Acetyl-CoA  (cytosol)